A KEGG organism pathway
Organism: Monomorium pharaonis (pharaoh ant) (Eukaryotes > Animals > Insects > Hymenoptera) (part 6 of 9)
Derived from the reference map by orthology, which does not show that the pathway is active here.

Further reactions:
* Carnosine <=> beta-Alanyl-N(pi)-methyl-L-histidine. S-Adenosyl-L-methionine + Carnosine <=> S-Adenosyl-L-homocysteine + beta-Alanyl-N(pi)-methyl-L-histidine (R02144, EC 2.1.1.22). Catalysed by carnosine N-methyltransferase: 105837824.
* beta-Alanine <=> Carnosine. Carnosine + H2O <=> beta-Alanine + L-Histidine (R01166, EC 3.4.13.18). Catalysed by cytosolic nonspecific dipeptidase: Cndp2 (105834920).
* 3-Oxopropanoate <=> beta-Alanine. beta-Alanine + 2-Oxoglutarate <=> 3-Oxopropanoate + L-Glutamate (R00908, EC 2.6.1.19). Catalysed by 4-aminobutyrate aminotransferase / (S)-3-amino-2-methylpropionate transaminase: 105837954.
* Propanoyl-CoA <=> 2-Methylacetoacetyl-CoA. Propanoyl-CoA + Acetyl-CoA <=> CoA + 2-Methylacetoacetyl-CoA (R00927, EC 2.3.1.16). Catalysed by acetyl-CoA acyltransferase 2: yip2; acetyl-CoA acyltransferase: Mtpbeta.
* Propanoyl-CoA <=> Enzyme N6-(S-propyldihydrolipoyl)lysine. Propanoyl-CoA + Enzyme N6-(dihydrolipoyl)lysine <=> CoA + Enzyme N6-(S-propyldihydrolipoyl)lysine (R10998, EC 2.3.1.168). Catalysed by 2-oxoisovalerate dehydrogenase E2 component (dihydrolipoyl transacylase): Dbct.
* L-Glutamate <=> L-Glutamine. L-Glutamine + H2O <=> L-Glutamate + Ammonia (R00256, EC 3.5.1.2, 6.3.5.5). Catalysed by glutaminase: GLS (105834133); carbamoyl-phosphate synthase / aspartate carbamoyltransferase / dihydroorotase: rudimentary.
* 2-Oxoglutaramate <=> 2-Oxoglutarate. 2-Oxoglutaramate + H2O <=> 2-Oxoglutarate + Ammonia (R00269, EC 3.5.1.3). Catalysed by omega-amidase: 105829117.
* 2-Oxoglutarate <=> L-Glutamate. 2 L-Glutamate + NAD+ <=> L-Glutamine + 2-Oxoglutarate + NADH + H+ (R00093, EC 1.4.1.14). Catalysed by glutamate synthase (NADH): 105838501.
* L-Glutamate <=> (S)-1-Pyrroline-5-carboxylate. (S)-1-Pyrroline-5-carboxylate + NAD+ + 2 H2O <=> L-Glutamate + NADH + H+ (R00707, EC 1.2.1.88). Catalysed by 1-pyrroline-5-carboxylate dehydrogenase: P5CDh1.
* 2-Oxoglutarate <=> L-Glutamate. L-Glutamate + NAD+ + H2O <=> 2-Oxoglutarate + Ammonia + NADH + H+ (R00243, EC 1.4.1.3). Catalysed by glutamate dehydrogenase (NAD(P)+): Gdh.
* Glycine + 2-Oxoglutarate <=> Glyoxylate + L-Glutamate. Glycine + H2O + Oxygen <=> Glyoxylate + Ammonia + Hydrogen peroxide (R00366, EC 1.4.3.3). Catalysed by D-amino-acid oxidase: Daao2 (105837236).
* Glyoxylate <=> Glycolate. Glycolate + NADP+ <=> Glyoxylate + NADPH + H+ (R00465, EC 1.1.1.79). Catalysed by glyoxylate/hydroxypyruvate reductase: 105833190, 105834561, 105835621, 105835848.
* (4R)-4-Hydroxy-2-oxoglutarate <=> L-erythro-4-Hydroxyglutamate. L-erythro-4-Hydroxyglutamate + 2-Oxoglutarate <=> (4R)-4-Hydroxy-2-oxoglutarate + L-Glutamate (R05052, EC 2.6.1.1). Catalysed by aspartate aminotransferase, cytoplasmic: Got1; aspartate aminotransferase, mitochondrial: Got2.
* L-erythro-4-Hydroxyglutamate <=> L-1-Pyrroline-3-hydroxy-5-carboxylate. L-1-Pyrroline-3-hydroxy-5-carboxylate + NAD+ + 2 H2O <=> L-erythro-4-Hydroxyglutamate + NADH + H+ (R04444, EC 1.2.1.88). Catalysed by 1-pyrroline-5-carboxylate dehydrogenase: P5CDh1.
* L-erythro-4-Hydroxyglutamate <=> L-1-Pyrroline-3-hydroxy-5-carboxylate. L-1-Pyrroline-3-hydroxy-5-carboxylate + NADP+ + 2 H2O <=> L-erythro-4-Hydroxyglutamate + NADPH + H+ (R04445, EC 1.2.1.88). Catalysed by 1-pyrroline-5-carboxylate dehydrogenase: P5CDh1.
* L-erythro-4-Hydroxyglutamate <=> L-4-Hydroxyglutamate semialdehyde. L-erythro-4-Hydroxyglutamate + NADH + H+ <=> L-4-Hydroxyglutamate semialdehyde + NAD+ + H2O (R05051, EC 1.2.1.88). Catalysed by 1-pyrroline-5-carboxylate dehydrogenase: P5CDh1.
* L-Serine + Glyoxylate <=> Glycine + Hydroxypyruvate. L-Serine + Pyruvate <=> Hydroxypyruvate + L-Alanine (R00585, EC 2.6.1.51). Catalysed by alanine-glyoxylate transaminase / serine-glyoxylate transaminase / serine-pyruvate transaminase: Agxt.
* Pyridoxine <=> Pyridoxine phosphate. ATP + Pyridoxine <=> ADP + Pyridoxine phosphate (R01909, EC 2.7.1.35). Catalysed by pyridoxine kinase: Pdxk (105829286).
* Pyridoxine <=> Pyridoxine phosphate. Pyridoxine + Orthophosphate <=> Pyridoxine phosphate + H2O (R01911, EC 3.1.3.74). Catalysed by pyridoxal phosphate phosphatase PHOSPHO2: 105836592.
* Hydroxypyruvate <=> 2-Hydroxy-3-oxopropanoate (R01394, EC 5.3.1.22). Catalysed by hydroxypyruvate isomerase: Gip (105836844).
* Glycine <=> L-2-Amino-3-oxobutanoic acid. Acetyl-CoA + Glycine <=> CoA + L-2-Amino-3-oxobutanoic acid (R00371, EC 2.3.1.29). Catalysed by glycine C-acetyltransferase: Gcat (105835050).
* Glycine <=> L-Threonine. L-Threonine <=> Glycine + Acetaldehyde (R00751, EC 4.1.2.48). Catalysed by threonine aldolase: 105837866.
* L-Threonine <=> L-2-Amino-3-oxobutanoic acid. L-Threonine + NAD+ <=> L-2-Amino-3-oxobutanoic acid + NADH + H+ (R01465, EC 1.1.1.103). Catalysed by threonine 3-dehydrogenase: Tdh (105840019), 118648611.
* D-Aspartate <=> Oxaloacetate. D-Aspartate + H2O + Oxygen <=> Oxaloacetate + Ammonia + Hydrogen peroxide (R00359, EC 1.4.3.1). Catalysed by D-aspartate oxidase: Daao1 (105839315), 105840268, 114254113.
* Acetate <=> Acetyl adenylate. ATP + Acetate <=> Diphosphate + Acetyl adenylate (R00316, EC 6.2.1.1). Catalysed by acetyl-CoA synthetase: AcCoAS.
* Acetyl adenylate <=> Acetyl-CoA. Acetyl adenylate + CoA <=> AMP + Acetyl-CoA (R00236, EC 6.2.1.1). Catalysed by acetyl-CoA synthetase: AcCoAS.
* Acetaldehyde <=> Acetate. Acetaldehyde + NAD+ + H2O <=> Acetate + NADH + H+ (R00710, EC 1.2.1.3). Catalysed by aldehyde dehydrogenase (NAD+): 105837342, Aldh; aldehyde dehydrogenase family 7 member A1: Aldh7A1.
* Acetyl phosphate <=> Acetate. Acetyl phosphate + H2O <=> Acetate + Orthophosphate (R00317, EC 3.6.1.7). Catalysed by acylphosphatase: 105838963, 118646426.
* Pyruvate <=> Acetyl-CoA. Pyruvate + CoA + NAD+ <=> Acetyl-CoA + CO2 + NADH + H+ (R00209, EC 1.2.1.104). Catalysed by pyruvate dehydrogenase E1 component subunit alpha: 105827807; pyruvate dehydrogenase E1 component subunit beta: 105832772, Pdhb (105834910); dihydrolipoyl dehydrogenase: 105833011; pyruvate dehydrogenase E2 component (dihydrolipoyllysine-residue acetyltransferase): 105831494, muc (105840981).
* Pyruvate <=> (S)-Lactate. (S)-Lactate + NAD+ <=> Pyruvate + NADH + H+ (R00703, EC 1.1.1.27). Catalysed by L-lactate dehydrogenase: 105830812, 105830814, 105840752, 105840753.
* Pyruvate <=> L-Cysteine. L-Cysteine + H2O <=> Hydrogen sulfide + Pyruvate + Ammonia (R00782, EC 4.4.1.1, 4.4.1.13). Catalysed by kynurenine---oxoglutarate transaminase / cysteine-S-conjugate beta-lyase / glutamine---phenylpyruvate transaminase: Kyat; cystathionine gamma-lyase: Cth.
* L-Cystine <=> Thiocysteine. L-Cystine + H2O <=> Pyruvate + Ammonia + Thiocysteine (R02408, EC 4.4.1.1, 4.4.1.13). Catalysed by kynurenine---oxoglutarate transaminase / cysteine-S-conjugate beta-lyase / glutamine---phenylpyruvate transaminase: Kyat; cystathionine gamma-lyase: Cth.
* L-Cysteate <=> 3-Sulfopyruvate. L-Cysteate + 2-Oxoglutarate <=> 3-Sulfopyruvate + L-Glutamate (R02433, EC 2.6.1.1). Catalysed by aspartate aminotransferase, cytoplasmic: Got1; aspartate aminotransferase, mitochondrial: Got2.
* 3-Sulfinylpyruvate <=> 3-Sulfino-L-alanine. 3-Sulfino-L-alanine + 2-Oxoglutarate <=> 3-Sulfinylpyruvate + L-Glutamate (R02619, EC 2.6.1.1). Catalysed by aspartate aminotransferase, cytoplasmic: Got1; aspartate aminotransferase, mitochondrial: Got2.
* 3-Sulfino-L-alanine <=> L-Cysteine. L-Cysteine + Oxygen <=> 3-Sulfino-L-alanine (R00893, EC 1.13.11.20). Catalysed by cysteine dioxygenase: 105838922.
* L-Cysteine + [Enzyme]-cysteine <=> [Enzyme]-S-sulfanylcysteine. [Enzyme]-cysteine + L-Cysteine <=> [Enzyme]-S-sulfanylcysteine + L-Alanine (R07460, EC 2.8.1.7). Catalysed by cysteine desulfurase: Nfs1 (105836304).
* 3-Sulfino-L-alanine <=> Hypotaurine. 3-Sulfino-L-alanine <=> Hypotaurine + CO2 (R02466, EC 4.1.1.15, 4.1.1.29). Catalysed by glutamate decarboxylase: Gad1; sulfinoalanine decarboxylase / aspartate 1-decarboxylase: 105833027, black.
* Taurine <=> L-Cysteate. L-Cysteate <=> Taurine + CO2 (R01682, EC 4.1.1.15, 4.1.1.29). Catalysed by glutamate decarboxylase: Gad1; sulfinoalanine decarboxylase / aspartate 1-decarboxylase: 105833027, black.
* Mercaptopyruvate <=> L-Cysteine. L-Cysteine + 2-Oxoglutarate <=> Mercaptopyruvate + Glutamate (R00896, EC 2.6.1.1). Catalysed by aspartate aminotransferase, cytoplasmic: Got1; aspartate aminotransferase, mitochondrial: Got2.
* Phosphoenolpyruvate <=> Pyruvate. Nucleoside triphosphate + Pyruvate <=> NDP + Phosphoenolpyruvate (R02320, EC 2.7.1.40). Catalysed by pyruvate kinase: 105834558.
* 2-Oxoglutarate <=> Succinyl-CoA. 2-Oxoglutarate + CoA + NAD+ <=> Succinyl-CoA + CO2 + NADH + H+ (R08549, EC 1.2.1.105). Catalysed by 2-oxoglutarate dehydrogenase E1 component: 105835682, Nc73EF; dihydrolipoyl dehydrogenase: 105833011; 2-oxoglutarate dehydrogenase E2 component (dihydrolipoamide succinyltransferase): 105839600, 105840663.
* D-Glutamate <=> D-Glutamine. D-Glutamine + H2O <=> D-Glutamate + Ammonia (R01579, EC 3.5.1.2). Catalysed by glutaminase: GLS.
* 2-Methylpropanoyl-CoA <=> 2-Methylprop-2-enoyl-CoA. 2-Methylpropanoyl-CoA + Acceptor <=> 2-Methylprop-2-enoyl-CoA + Reduced acceptor (R02661, EC 1.3.8.1, 1.3.8.5, 1.3.8.7). Catalysed by butyryl-CoA dehydrogenase: Arc42; acyl-CoA dehydrogenase: 118644420, 118644482, 118647633, Mcad, 118648776; short-chain 2-methylacyl-CoA dehydrogenase: 105829763, 105836416.
* 2-Methylprop-2-enoyl-CoA <=> (S)-3-Hydroxyisobutyryl-CoA. 2-Methylprop-2-enoyl-CoA + H2O <=> (S)-3-Hydroxyisobutyryl-CoA (R04224, EC 4.2.1.17). Catalysed by enoyl-CoA hydratase: Echs1; enoyl-CoA hydratase / long-chain 3-hydroxyacyl-CoA dehydrogenase: Mtpalpha.
* (S)-3-Hydroxyisobutyryl-CoA <=> (S)-3-Hydroxyisobutyrate. (S)-3-Hydroxyisobutyryl-CoA + H2O <=> CoA + (S)-3-Hydroxyisobutyrate (R05064, EC 3.1.2.4). Catalysed by 3-hydroxyisobutyryl-CoA hydrolase: Hibch.
* (S)-3-Hydroxyisobutyrate <=> (S)-Methylmalonate semialdehyde. (S)-3-Hydroxyisobutyrate + NAD+ <=> (S)-Methylmalonate semialdehyde + NADH + H+ (R05066, EC 1.1.1.31). Catalysed by 3-hydroxyisobutyrate/3-hydroxypropionate dehydrogenase: 105829621.
* (S)-Methylmalonate semialdehyde <=> Propanoyl-CoA. (S)-Methylmalonate semialdehyde + CoA + NAD+ <=> Propanoyl-CoA + CO2 + NADH + H+ (R00935, EC 1.2.1.27). Catalysed by malonate-semialdehyde dehydrogenase (acetylating) / methylmalonate-semialdehyde dehydrogenase: 105830679.
* (S)-Methylmalonate semialdehyde <=> Methylmalonate. (S)-Methylmalonate semialdehyde + NAD+ + H2O <=> Methylmalonate + NADH + H+ (R03869, EC 1.2.1.3). Catalysed by aldehyde dehydrogenase (NAD+): 105837342, Aldh; aldehyde dehydrogenase family 7 member A1: Aldh7A1.
* (S)-Methylmalonate semialdehyde <=> L-3-Aminoisobutanoate. L-3-Aminoisobutanoate + 2-Oxoglutarate <=> (S)-Methylmalonate semialdehyde + L-Glutamate (R04188, EC 2.6.1.22). Catalysed by 4-aminobutyrate aminotransferase / (S)-3-amino-2-methylpropionate transaminase: 105837954.
* 2-Methylpropanoyl-CoA <=> [Dihydrolipoyllysine-residue (2-methylpropanoyl)transferase] S-(2-methylpropanoyl)dihydrolipoyllysine. 2-Methylpropanoyl-CoA + Enzyme N6-(dihydrolipoyl)lysine <=> CoA + [Dihydrolipoyllysine-residue (2-methylpropanoyl)transferase] S-(2-methylpropanoyl)dihydrolipoyllysine (R02662, EC 2.3.1.168). Catalysed by 2-oxoisovalerate dehydrogenase E2 component (dihydrolipoyl transacylase): Dbct.
* (9Z,12Z,15Z)-Octadecatrienoic acid <=> Phosphatidylcholine. Phosphatidylcholine + H2O <=> 1-Acyl-sn-glycero-3-phosphocholine + (9Z,12Z,15Z)-Octadecatrienoic acid (R07859, EC 3.1.1.4). Catalysed by secretory phospholipase A2: GXIVsPLA2 (105830641), 105831667, 105833126, 105838097, 105839522, 105839831, Pla2 (105840695), 114254462, 118645000, 118645939; phospholipase B1, membrane-associated: 105831901; calcium-independent phospholipase A2: iPLA2-VIA (105829220).
* Phosphatidylcholine <=> Phosphatidate. Phosphatidylcholine + H2O <=> Phosphatidate + Choline (R01310, EC 3.1.4.4). Catalysed by phospholipase D1/2: Pld (105830415); phospholipase D3/4: 105832245.
* Phosphatidylcholine <=> Phosphatidylserine. Phosphatidylcholine + L-Serine <=> Phosphatidylserine + Choline (R07377). Catalysed by phosphatidylserine synthase 1: l(3)77CDf (105830706).
* Phenylpyruvate <=> 2-Hydroxyphenylacetate. Phenylpyruvate + Oxygen <=> 2-Hydroxyphenylacetate + CO2 (R01372, EC 1.13.11.27). Catalysed by 4-hydroxyphenylpyruvate dioxygenase: Hpd.
* L-Phenylalanine <=> Phenethylamine. L-Phenylalanine <=> Phenethylamine + CO2 (R00699, EC 4.1.1.28). Catalysed by aromatic-L-amino-acid/L-tryptophan decarboxylase: 105829430, Ddc.
* L-Phenylalanine <=> L-Tyrosine. Tetrahydrobiopterin + L-Phenylalanine + Oxygen <=> Dihydrobiopterin + L-Tyrosine + H2O (R01795, EC 1.14.16.1). Catalysed by phenylalanine-4-hydroxylase: Hn (105834905).
* Caffeate <=> Caffeoyl-CoA. ATP + Caffeate + CoA <=> AMP + Diphosphate + Caffeoyl-CoA (R01943, EC 6.2.1.12). Catalysed by 4-coumarate--CoA ligase: 105828258, 105828535, 105828536, 105829006, 105829101, 105829323, 105830778, 105830977, 105832226, 105834305, 105834306, 105834885, 105837550, 105837631, 105838027, 105838028, 105838029.
* Ferulate <=> Feruloyl-CoA. ATP + Ferulate + CoA <=> AMP + Diphosphate + Feruloyl-CoA (R02194, EC 6.2.1.12). Catalysed by 4-coumarate--CoA ligase: 105828258, 105828535, 105828536, 105829006, 105829101, 105829323, 105830778, 105830977, 105832226, 105834305, 105834306, 105834885, 105837550, 105837631, 105838027, 105838028, 105838029.
* Sinapate <=> Sinapoyl-CoA. ATP + Sinapate + CoA <=> AMP + Diphosphate + Sinapoyl-CoA (R02221, EC 6.2.1.12). Catalysed by 4-coumarate--CoA ligase: 105828258, 105828535, 105828536, 105829006, 105829101, 105829323, 105830778, 105830977, 105832226, 105834305, 105834306, 105834885, 105837550, 105837631, 105838027, 105838028, 105838029.
* 5-Hydroxyferulic acid <=> 5-Hydroxyferuloyl-CoA. 5-Hydroxyferulic acid + CoA + ATP <=> 5-Hydroxyferuloyl-CoA + AMP + Diphosphate (R06583, EC 6.2.1.12). Catalysed by 4-coumarate--CoA ligase: 105828258, 105828535, 105828536, 105829006, 105829101, 105829323, 105830778, 105830977, 105832226, 105834305, 105834306, 105834885, 105837550, 105837631, 105838027, 105838028, 105838029.
* 4-Coumaryl alcohol <=> p-Hydroxyphenyl lignin (R04007, EC 1.11.1.7). Catalysed by peroxidase: 105828584; peroxiredoxin 6: Prx6a (105831695).
* Coniferyl alcohol <=> Guaiacyl lignin (R02596, EC 1.11.1.7). Catalysed by peroxidase: 105828584; peroxiredoxin 6: Prx6a.
* Sinapyl alcohol <=> Syringyl lignin (R03919, EC 1.11.1.7). Catalysed by peroxidase: 105828584; peroxiredoxin 6: Prx6a.
* 2,3-Bisphospho-D-glycerate <=> 2-Phospho-D-glycerate. 2,3-Bisphospho-D-glycerate + H2O <=> 2-Phospho-D-glycerate + Orthophosphate (R09532, EC 3.1.3.80). Catalysed by multiple inositol-polyphosphate phosphatase / 2,3-bisphosphoglycerate 3-phosphatase: 105834959, 105836913, 105836918, 105836920.
* D-Ribulose 5-phosphate <=> D-Ribulose. ATP + D-Ribulose <=> ADP + D-Ribulose 5-phosphate (R01526, EC 2.7.1.47). Catalysed by D-ribulokinase: 105839413.
* GMP <=> GDP. GDP + H2O <=> GMP + Orthophosphate (R00328, EC 3.6.1.6). Catalysed by ectonucleoside triphosphate diphosphohydrolase 5/6: 105838267; soluble calcium-activated nucleotidase 1: 105833777.
* Guanosine 3'-diphosphate 5'-triphosphate <=> Guanosine 3',5'-bis(diphosphate). Guanosine 3'-diphosphate 5'-triphosphate + H2O <=> Guanosine 3',5'-bis(diphosphate) + Orthophosphate (R03409, EC 3.6.1.11). Catalysed by exopolyphosphatase: pn (105829247).
* GDP <=> GTP. GTP + Pyruvate <=> GDP + Phosphoenolpyruvate (R00430, EC 2.7.1.40). Catalysed by pyruvate kinase: 105834558.
* GTP <=> 3',5'-Cyclic GMP. GTP <=> 3',5'-Cyclic GMP + Diphosphate (R00434, EC 4.6.1.1, 4.6.1.2). Catalysed by adenylate cyclase: ACXD (105840708); guanylate cyclase, other: 105832496, 105837716, Gyc88E (105840591); adenylate cyclase 2: Adcy2 (105835065); adenylate cyclase 3: Ac3 (105830745); adenylate cyclase 5: 105838640; adenylate cyclase 8: Adcy8 (105831878); adenylate cyclase 9: Ac13E (105838352); adenylate cyclase 10: 105827853; guanylate cyclase soluble subunit alpha: Gycalpha99B (105831031); guanylate cyclase soluble subunit beta: Gycbeta100B (105831032); guanylate cyclase 2F: 105837175; atrial natriuretic peptide receptor 1: 105831122, 105838162.
* 3',5'-Cyclic GMP <=> GMP. 3',5'-Cyclic GMP + H2O <=> GMP (R01234, EC 3.1.4.17, 3.1.4.35). Catalysed by dual 3',5'-cyclic-AMP and -GMP phosphodiesterase 11: 105836858; calcium/calmodulin-dependent 3',5'-cyclic nucleotide phosphodiesterase: 105832774, 114254709; retinal rod rhodopsin-sensitive cGMP 3',5'-cyclic phosphodiesterase subunit delta: PrBP (105831210); high affinity cGMP-specific 3',5'-cyclic phosphodiesterase 9: Pde9 (105828987); cGMP-specific 3',5'-cyclic phosphodiesterase, invertebrate: Pde6 (105829527); cGMP-dependent 3',5'-cyclic phosphodiesterase: 105839457.
* Xanthosine 5'-phosphate <=> Xanthosine. Xanthosine 5'-phosphate + H2O <=> Xanthosine + Orthophosphate (R02719, EC 3.1.3.5). Catalysed by 5'-nucleotidase: Nt5b; 5'-nucleotidase: 105838003.
* Xanthosine <=> Xanthine. Xanthosine + Orthophosphate <=> Xanthine + alpha-D-Ribose 1-phosphate (R02297, EC 2.4.2.1). Catalysed by purine-nucleoside phosphorylase: 105839742.
* 1,7-Dimethylxanthine <=> 1,7-Dimethyluric acid. 1,7-Dimethylxanthine + Oxygen + H2O <=> 1,7-Dimethyluric acid + Hydrogen peroxide (R07977, EC 1.17.3.2). Catalysed by xanthine dehydrogenase/oxidase: 105828703, 105828704, 105830547, ry, 105835087, 105835225.
* dGTP <=> dGMP. dGTP + H2O <=> dGMP + Diphosphate (R01855, EC 3.6.1.-). Catalysed by XTP/dITP diphosphohydrolase: 105840016, 118644115.
* Deoxyguanosine <=> dGMP. ATP + Deoxyguanosine <=> ADP + dGMP (R01967, EC 2.7.1.145). Catalysed by deoxynucleoside kinase: 105836053, dnk (105837551), 118648111.
* Deoxyguanosine <=> dGMP. dGMP + H2O <=> Deoxyguanosine + Orthophosphate (R01968, EC 3.1.3.5, 3.1.3.89). Catalysed by 5'-nucleotidase: Nt5b; 5'-deoxynucleotidase: 105832095; 5'-nucleotidase: 105838003.
* Deoxyguanosine <=> Guanine. Deoxyguanosine + Orthophosphate <=> Guanine + 2-Deoxy-D-ribose 1-phosphate (R01969, EC 2.4.2.1). Catalysed by purine-nucleoside phosphorylase: 105839742.
* Dihydrofolate <=> Folate. Dihydrofolate + NAD+ <=> Folate + NADH + H+ (R02235, EC 1.5.1.3). Catalysed by dihydrofolate reductase: Dhfr.
* Folate <=> Tetrahydrofolate. Tetrahydrofolate + 2 NAD+ <=> Folate + 2 NADH + 2 H+ (R00937, EC 1.5.1.3). Catalysed by dihydrofolate reductase: Dhfr.
* Tetrahydrofolate <=> 10-Formyltetrahydrofolate. 10-Formyltetrahydrofolate + NADP+ + H2O <=> Tetrahydrofolate + CO2 + NADPH + H+ (R00941, EC 1.5.1.6). Catalysed by formyltetrahydrofolate dehydrogenase: 105840458.
* Folinic acid <=> 5,10-Methenyltetrahydrofolate. ATP + Folinic acid + H+ <=> ADP + Orthophosphate + 5,10-Methenyltetrahydrofolate (R02301, EC 6.3.3.2). Catalysed by 5-formyltetrahydrofolate cyclo-ligase: Mthfs (105831137).
* Tetrahydrofolate <=> 10-Formyltetrahydrofolate. L-Methionyl-tRNA + 10-Formyltetrahydrofolate <=> Tetrahydrofolate + N-Formylmethionyl-tRNA (R03940, EC 2.1.2.9). Catalysed by methionyl-tRNA formyltransferase: 105830765.
* Tetrahydrofolate <=> 5,10-Methenyltetrahydrofolate. 5'-Phosphoribosylglycinamide + 5,10-Methenyltetrahydrofolate + H2O <=> 5'-Phosphoribosyl-N-formylglycinamide + Tetrahydrofolate (R04326, EC 2.1.2.2). Catalysed by phosphoribosylamine--glycine ligase / phosphoribosylglycinamide formyltransferase / phosphoribosylformylglycinamidine cyclo-ligase: Gart.
* Folate <=> Tetrahydrofolate. Tetrahydrofolate + 2 NADP+ <=> Folate + 2 NADPH + 2 H+ (R00940, EC 1.5.1.3). Catalysed by dihydrofolate reductase: Dhfr.
* Dihydrofolate <=> Folate. Dihydrofolate + NADP+ <=> Folate + NADPH + H+ (R02236, EC 1.5.1.3). Catalysed by dihydrofolate reductase: Dhfr.
* Methanethiol <=> Hydrogen sulfide. Methanethiol + Oxygen + H2O <=> Hydrogen sulfide + Formaldehyde + Hydrogen peroxide (R01851, EC 1.8.3.4). Catalysed by methanethiol oxidase: 105834763.
* AMP <=> Adenosine. ATP + Adenosine <=> ADP + AMP (R00185, EC 2.7.1.20). Catalysed by adenosine kinase: Adk2 (105830640), 105839628.
* Adenosine <=> Adenine. Adenosine + Orthophosphate <=> Adenine + alpha-D-Ribose 1-phosphate (R01561, EC 2.4.2.1). Catalysed by purine-nucleoside phosphorylase: 105839742.
* AMP <=> Adenine. AMP + Diphosphate <=> Adenine + 5-Phospho-alpha-D-ribose 1-diphosphate (R00190, EC 2.4.2.7). Catalysed by adenine phosphoribosyltransferase: Aprt (105831545).
* P1,P4-Bis(5'-adenosyl)tetraphosphate <=> ATP. P1,P4-Bis(5'-adenosyl)tetraphosphate + H2O <=> ATP + AMP (R00184, EC 3.6.1.17). Catalysed by bis(5'-nucleosidyl)-tetraphosphatase: Apf (105837502).
* ATP <=> 3',5'-Cyclic AMP. ATP <=> 3',5'-Cyclic AMP + Diphosphate (R00089, EC 4.6.1.1). Catalysed by adenylate cyclase: ACXD; adenylate cyclase 2: Adcy2; adenylate cyclase 3: Ac3; adenylate cyclase 5: 105838640; adenylate cyclase 8: Adcy8; adenylate cyclase 9: Ac13E; adenylate cyclase 10: 105827853.
* 3',5'-Cyclic AMP <=> AMP. 3',5'-Cyclic AMP + H2O <=> AMP (R00191, EC 3.1.4.17, 3.1.4.53). Catalysed by cAMP-specific phosphodiesterase 4: dnc (105835059), 105839152; dual 3',5'-cyclic-AMP and -GMP phosphodiesterase 11: 105836858; calcium/calmodulin-dependent 3',5'-cyclic nucleotide phosphodiesterase: 105832774, 114254709; cGMP-dependent 3',5'-cyclic phosphodiesterase: 105839457; high affinity cAMP-specific and IBMX-insensitive 3',5'-cyclic phosphodiesterase 8: Pde8 (105833181).
* dATP <=> dADP. dATP + Pyruvate <=> dADP + Phosphoenolpyruvate (R01138, EC 2.7.1.40). Catalysed by pyruvate kinase: 105834558.
* dADP <=> dAMP. ATP + dAMP <=> ADP + dADP (R01547, EC 2.7.4.3). Catalysed by adenylate kinase: Ak1, 105832818, Ak2; adenylate kinase: Ak6; adenylate/nucleoside-diphosphate kinase: 105828151.
* dAMP <=> Deoxyadenosine. dAMP + H2O <=> Deoxyadenosine + Orthophosphate (R02088, EC 3.1.3.5, 3.1.3.89). Catalysed by 5'-nucleotidase: Nt5b; 5'-deoxynucleotidase: 105832095; 5'-nucleotidase: 105838003.
* Deoxyadenosine <=> Deoxyinosine. Deoxyadenosine + H2O <=> Deoxyinosine + Ammonia (R02556, EC 3.5.4.4). Catalysed by adenosine deaminase CECR1: 105833317.
* Deoxyadenosine <=> Adenine. Deoxyadenosine + Orthophosphate <=> Adenine + 2-Deoxy-D-ribose 1-phosphate (R02557, EC 2.4.2.1). Catalysed by purine-nucleoside phosphorylase: 105839742.
* dAMP <=> Deoxyadenosine. ATP + Deoxyadenosine <=> ADP + dAMP (R02089, EC 2.7.1.145). Catalysed by deoxynucleoside kinase: 105836053, dnk, 118648111.
* Sulfite <=> Sulfate. Sulfite + Oxygen + H2O <=> Sulfate + Hydrogen peroxide (R00533, EC 1.8.3.1). Catalysed by sulfite oxidase: shop (105836252).
* Hydrogen sulfide <=> S-Sulfanylglutathione. Hydrogen sulfide + Glutathione + Quinone <=> S-Sulfanylglutathione + Hydroquinone (R11929, EC 1.8.5.8). Catalysed by eukaryotic sulfide quinone oxidoreductase: Sqor (105839154).
* S-Sulfanylglutathione <=> Sulfite. S-Sulfanylglutathione + Oxygen + H2O <=> Glutathione + Sulfite (R08678, EC 1.13.11.18). Catalysed by sulfur dioxygenase: 105837011.
* Cob(I)yrinate a,c diamide <=> Adenosyl cobyrinate a,c diamide. Cob(I)yrinate a,c diamide + ATP <=> Adenosyl cobyrinate a,c diamide + Triphosphate (R05220, EC 2.5.1.17). Catalysed by cob(I)alamin adenosyltransferase: 105828660.
* 1-(5'-Phosphoribosyl)-5-amino-4-imidazolecarboxamide <=> 5-Amino-4-imidazolecarboxyamide. 1-(5'-Phosphoribosyl)-5-amino-4-imidazolecarboxamide + Diphosphate <=> 5-Amino-4-imidazolecarboxyamide + 5-Phospho-alpha-D-ribose 1-diphosphate (R04378, EC 2.4.2.7). Catalysed by adenine phosphoribosyltransferase: Aprt.
* Hypoxanthine <=> Deoxyinosine. Deoxyinosine + Orthophosphate <=> Hypoxanthine + 2-Deoxy-D-ribose 1-phosphate (R02748, EC 2.4.2.1). Catalysed by purine-nucleoside phosphorylase: 105839742.
* IMP <=> GMP. IMP + Ammonia + NADP+ <=> GMP + NADPH + H+ (R01134, EC 1.7.1.7). Catalysed by GMP reductase: 105836699, 105840722.
* Dimethylallyl diphosphate <=> tRNA containing 6-isopentenyladenosine. Dimethylallyl diphosphate + tRNA adenine <=> Diphosphate + tRNA containing 6-isopentenyladenosine (R01122, EC 2.5.1.75). Catalysed by tRNA dimethylallyltransferase: 105833570.
* 3-Methyl-2-oxobutanoic acid <=> [Dihydrolipoyllysine-residue (2-methylpropanoyl)transferase] S-(2-methylpropanoyl)dihydrolipoyllysine. 3-Methyl-2-oxobutanoic acid + Enzyme N6-(lipoyl)lysine <=> [Dihydrolipoyllysine-residue (2-methylpropanoyl)transferase] S-(2-methylpropanoyl)dihydrolipoyllysine + CO2 (R01701, EC 1.2.4.4). Catalysed by 2-oxoisovalerate dehydrogenase E1 component subunit alpha: BckdhA; 2-oxoisovalerate dehydrogenase E1 component subunit beta: BckdhB.
* 2-Oxobutanoate <=> 2-(alpha-Hydroxypropyl)thiamine diphosphate. 2-Oxobutanoate + Thiamin diphosphate <=> 2-(alpha-Hydroxypropyl)thiamine diphosphate + CO2 (R10996, EC 1.2.4.4). Catalysed by 2-oxoisovalerate dehydrogenase E1 component subunit alpha: BckdhA; 2-oxoisovalerate dehydrogenase E1 component subunit beta: BckdhB.
* 2-(alpha-Hydroxypropyl)thiamine diphosphate <=> Enzyme N6-(S-propyldihydrolipoyl)lysine. 2-(alpha-Hydroxypropyl)thiamine diphosphate + Enzyme N6-(lipoyl)lysine <=> Enzyme N6-(S-propyldihydrolipoyl)lysine + Thiamin diphosphate (R10997, EC 1.2.4.4). Catalysed by 2-oxoisovalerate dehydrogenase E1 component subunit alpha: BckdhA; 2-oxoisovalerate dehydrogenase E1 component subunit beta: BckdhB.
* (S)-3-Methyl-2-oxopentanoic acid <=> [Dihydrolipoyllysine-residue (2-methylpropanoyl)transferase] S-(2-methylbutanoyl)dihydrolipoyllysine. (S)-3-Methyl-2-oxopentanoic acid + Enzyme N6-(lipoyl)lysine <=> [Dihydrolipoyllysine-residue (2-methylpropanoyl)transferase] S-(2-methylbutanoyl)dihydrolipoyllysine + CO2 (R04225, EC 1.2.4.4). Catalysed by 2-oxoisovalerate dehydrogenase E1 component subunit alpha: BckdhA; 2-oxoisovalerate dehydrogenase E1 component subunit beta: BckdhB.
* (S)-2-Methylbutanoyl-CoA <=> [Dihydrolipoyllysine-residue (2-methylpropanoyl)transferase] S-(2-methylbutanoyl)dihydrolipoyllysine. (S)-2-Methylbutanoyl-CoA + Enzyme N6-(dihydrolipoyl)lysine <=> CoA + [Dihydrolipoyllysine-residue (2-methylpropanoyl)transferase] S-(2-methylbutanoyl)dihydrolipoyllysine (R03174, EC 2.3.1.168). Catalysed by 2-oxoisovalerate dehydrogenase E2 component (dihydrolipoyl transacylase): Dbct.
* D-Fructose <=> D-Fructose 6-phosphate. ATP + D-Fructose <=> ADP + D-Fructose 6-phosphate (R00760, EC 2.7.1.1, 2.7.1.4). Catalysed by hexokinase: Hex-A, 105837144; fructokinase: 105827981.
* D-Fructose <=> D-Fructose 1-phosphate. ATP + D-Fructose <=> ADP + D-Fructose 1-phosphate (R00866, EC 2.7.1.3). Catalysed by ketohexokinase: 105832626.
* D-Fructose 1-phosphate <=> Glycerone phosphate. D-Fructose 1-phosphate <=> Glycerone phosphate + D-Glyceraldehyde (R02568, EC 4.1.2.13). Catalysed by fructose-bisphosphate aldolase, class I: 105827881, 105832215, Ald1.
* alpha-D-Glucose <=> beta-D-Glucose (R01602, EC 5.1.3.3). Catalysed by aldose 1-epimerase: 105830623, 105838491, 105838622.
* beta-D-Glucose <=> beta-D-Glucose 6-phosphate. ATP + beta-D-Glucose <=> ADP + beta-D-Glucose 6-phosphate (R01600, EC 2.7.1.1). Catalysed by hexokinase: Hex-A, 105837144.
* beta-D-Glucose <=> beta-D-Glucose 6-phosphate. beta-D-Glucose + ADP <=> beta-D-Glucose 6-phosphate + AMP (R09086, EC 2.7.1.147). Catalysed by ADP-dependent glucokinase: 105829982.
* CMP <=> Cytidine. CMP + H2O <=> Cytidine + Orthophosphate (R00511, EC 3.1.3.5, 3.1.3.91). Catalysed by 5'-nucleotidase: Nt5b; 5'-nucleotidase: 105838003; 7-methylguanosine nucleotidase: cN-IIIB (105830292).
* Cytidine <=> Uridine. Cytidine + H2O <=> Uridine + Ammonia (R01878, EC 3.5.4.5). Catalysed by cytidine deaminase: 105830379.
* Uracil <=> Pseudouridine 5'-phosphate. Uracil + D-Ribose 5-phosphate <=> Pseudouridine 5'-phosphate + H2O (R01055, EC 4.2.1.70). Catalysed by pseudouridylate synthase / pseudouridine kinase: 105838402.
* CMP <=> Cytidine. ATP + Cytidine <=> ADP + CMP (R00513, EC 2.7.1.48). Catalysed by uridine kinase: l(2)k01209 (105834749), Uck (105836674).
* CMP <=> Cytidine. UTP + Cytidine <=> UDP + CMP (R00516). Catalysed by uridine kinase: l(2)k01209, Uck.
* CMP <=> Cytidine. GTP + Cytidine <=> GDP + CMP (R00517, EC 2.7.1.48). Catalysed by uridine kinase: l(2)k01209, Uck.
* CMP <=> Cytidine. dATP + Cytidine <=> dADP + CMP (R01548). Catalysed by uridine kinase: l(2)k01209, Uck.
* CMP <=> Cytidine. dGTP + Cytidine <=> dGDP + CMP (R02091). Catalysed by uridine kinase: l(2)k01209, Uck.
* CMP <=> Cytidine. dCTP + Cytidine <=> dCDP + CMP (R02371). Catalysed by uridine kinase: l(2)k01209, Uck.
* CMP <=> Cytidine. dUTP + Cytidine <=> dUDP + CMP (R02372). Catalysed by uridine kinase: l(2)k01209, Uck.
* CDP <=> CMP. ATP + CMP <=> ADP + CDP (R00512, EC 2.7.4.14). Catalysed by UMP-CMP kinase: Dak1.
* dUDP <=> dUMP. ATP + dUMP <=> ADP + dUDP (R02098, EC 2.7.4.9). Catalysed by dTMP kinase: 105833672.
* dUMP <=> dCMP. dCMP + H2O <=> dUMP + Ammonia (R01663, EC 3.5.4.12). Catalysed by dCMP deaminase: 105833711.
* D-Proline <=> 1-Pyrroline-2-carboxylate. D-Proline + Oxygen <=> 1-Pyrroline-2-carboxylate + Hydrogen peroxide (R02894, EC 1.4.3.3). Catalysed by D-amino-acid oxidase: Daao2.
* L-Serine <=> L-Cysteine. L-Serine + Hydrogen sulfide <=> L-Cysteine + H2O (R00891, EC 4.2.1.22). Catalysed by cystathionine beta-synthase: Cbs.
* L-Serine <=> 5,10-Methylenetetrahydromethanopterin. L-Serine + 5,6,7,8-Tetrahydromethanopterin <=> 5,10-Methylenetetrahydromethanopterin + Glycine + H2O (R09099, EC 2.1.2.1). Catalysed by glycine hydroxymethyltransferase: Shmt.
* UDP-N-acetyl-alpha-D-glucosamine <=> Chitin. UDP-N-acetyl-alpha-D-glucosamine + Chitin <=> UDP + Chitin (R02335, EC 2.4.1.16). Catalysed by chitin synthase: kkv (105831196), 105836116.
* Chitin <=> N-Acetyl-D-glucosamine. Chitin + H2O <=> N-Acetyl-D-glucosamine + Chitin (R01206, EC 3.2.1.14). Catalysed by chitinase: 105829258, 105829762, Idgf4 (105831723), 105832858, 105833228, 105833631, 105833679, 105834528, Cht7 (105837074).
* Chitin <=> Chitobiose. Chitin + H2O <=> Chitobiose + Chitin (R02334, EC 3.2.1.14). Catalysed by chitinase: 105829258, 105829762, Idgf4, 105832858, 105833228, 105833631, 105833679, 105834528, Cht7.
* Chitobiose <=> N-Acetyl-D-glucosamine. Chitobiose + H2O <=> 2 N-Acetyl-D-glucosamine (R00022, EC 3.2.1.52). Catalysed by hexosaminidase: Hexo1, 105839469.
* Uroporphyrinogen I <=> Coproporphyrinogen I. Uroporphyrinogen I <=> Coproporphyrinogen I + 4 CO2 (R04972, EC 4.1.1.37). Catalysed by uroporphyrinogen decarboxylase: Urod.
* Heme <=> Biliverdin. Heme + 3 [Reduced NADPH---hemoprotein reductase] + 3 Oxygen <=> Biliverdin + CO + Fe2+ + 3 [Oxidized NADPH---hemoprotein reductase] + 3 H2O (R00311, EC 1.14.14.18). Catalysed by heme oxygenase 2: Ho (105833395).
* Heme <=> Cytochrome c. Cytochrome c <=> Apocytochrome c + Heme (R02480, EC 4.4.1.17). Catalysed by cytochrome c heme-lyase: Cchl (105836789).

Name of this pathway: Metabolic pathways - Monomorium pharaonis (pharaoh ant)
KEGG pathway mpha01100
